Tryptophan metabolism in Secundilactobacillus paracollinoides
Subsystem of Lactobacillus paracollinoides strain TMW 1.1995 (Tjmoutinho/Lactobacillus), a genome-scale metabolic model of Secundilactobacillus paracollinoides. It holds 3 reactions and 2 genes.
The model file names no subsystems; reactions are grouped by the subsystem or pathway that their identifiers have in BiGG, VMH, KEGG or MetaCyc, so a group may be only a fragment of its pathway.

- H2O + NADP + 5-(2'-Formylethyl)-4,6-dihydroxypicolinate ⇌ NADPH + 2 H+ + 5-(2'-Carboxyethyl)-4,6-dihydroxypicolinate in the cytosol. rxn03366 (EC 1.2.1.-), encoded by 240427_._21_._peg_._1811.
- H2O + NAD + 5-(2'-Formylethyl)-4,6-dihydroxypicolinate ⇌ NADH + 2 H+ + 5-(2'-Carboxyethyl)-4,6-dihydroxypicolinate in the cytosol. rxn03365 (EC 1.2.1.-), encoded by 240427_._21_._peg_._1811.
- H2O + Indole-3-acetamide → NH3 + Indoleacetate in the cytosol. Indole-3-acetamide amidohydrolase (EC 3.5.1.4), encoded by 240427_._21_._peg_._1563.